KBase model GCF_000304455.1: Peptidoglycan biosynthesis
Organism: Cardinium endosymbiont cEper1 of Encarsia pergandiella
5 reactions and 2 genes.
The model file names no subsystems; reactions are grouped by the subsystem or pathway that their identifiers have in BiGG, VMH, KEGG or MetaCyc, so a group may be only a fragment of its pathway.

1. Undecaprenyl-diphosphate phosphohydrolase, EC 3.6.1.27
   H2O + Bactoprenyl diphosphate -> Phosphate + 2 H+ + Undecaprenylphosphate  (cytosol)

2. UDPMurAc(oyl-L-Ala-D-gamma-Glu-L-Lys-D-Ala-D-Ala):undecaprenyl-phosphate phospho-N-acetylmuramoyl-pentapeptide-transferase, EC 2.7.8.13
   Undecaprenylphosphate + UDPMurAc(oyl-L-Ala-D-gamma-Glu-L-Lys-D-Ala-D-Ala) <-> UMP + MurAc(oyl-L-Ala-D-gamma-Glu-L-Lys-D-Ala-D-Ala)-diphospho- undecaprenol  (cytosol)
   Genes: AL022_RS01650

3. UDP-N-acetylmuramoyl-L-alanyl-gamma-D-glutamyl-meso-2,6-diaminopimeloyl-D-alanyl-D-alanine:undecaprenyl-phosphate phospho-N-acetylmuramoyl-pentapeptide-transferase, EC 2.7.8.13
   Undecaprenylphosphate + UDP-N-acetylmuramoyl-L-alanyl-D-glutamyl-6-carboxy-L-lysyl-D-alanyl- D-alanine <-> UMP + Undecaprenyl-diphospho-N-acetylmuramoyl-L-alanyl-D-glutamyl-meso-2-6-diaminopimeloyl-D-alanyl-D-alanine  (cytosol)
   Genes: AL022_RS01650

4. UDP-N-acetyl-D-glucosamine:undecaprenyl-diphospho-N-acetylmuramoyl-L-alanyl-gamma-D-glutamyl-meso-2,6-diaminopimeloyl-D-alanyl-D-alanine 4-beta-N-acetylglucosaminlytransferase, EC 2.4.1.227
   UDP-N-acetylglucosamine + Undecaprenyl-diphospho-N-acetylmuramoyl-L-alanyl-D-glutamyl-meso-2-6-diaminopimeloyl-D-alanyl-D-alanine <-> UDP + Undecaprenyl-diphospho-N-acetylmuramoyl--N-acetylglucosamine-L-ala-D-glu-meso-2-6-diaminopimeloyl-D-ala-D-ala  (cytosol)
   Genes: AL022_RS00755

5. UDP-N-acetyl-D-glucosamine:N-acetyl-alpha-D-muramyl(oyl-L-Ala-gamma-D-Glu-L-Lys-D-Ala-D-Ala)-diphosphoundecaprenol 4-beta-N-acetylglucosaminlytransferase, EC 2.4.1.227
   UDP-N-acetylglucosamine + MurAc(oyl-L-Ala-D-gamma-Glu-L-Lys-D-Ala-D-Ala)-diphospho- undecaprenol <-> UDP + Undecaprenyl-diphospho-N-acetylmuramoyl-(N-acetylglucosamine)-L-alanyl-gamma-D-glutamyl-L-lysyl-D-alanyl-D-alanine  (cytosol)
   Genes: AL022_RS00755